One subsystem of SRR9221990.asm1 (Gibbons-Lab/2021_microbiome_course_data), a genome-scale metabolic model of an organism or community that the file does not name: 29 reactions and 32 genes.
The model file names no subsystems; reactions are grouped by the subsystem or pathway that their identifiers have in BiGG, VMH, KEGG or MetaCyc, so a group may be only a fragment of its pathway.

reaction | equation | compartment | EC | gene rule | PMID
Phosphoribosylaminoimidazole carboxylase (mutase rxn) | 5-amino-1-(5-phospho-D-ribosyl)imidazole-4-carboxylate <-> 5-phosphoribosyl-5-carboxyaminoimidazole | cytosol | 5.4.99.18 | k141_62_29 | -
Aspartate carbamoyltransferase | L-Aspartate + Carbamoyl phosphate -> N-Carbamoyl-L-aspartate + H+ + Phosphate | cytosol | 2.1.3.2 | k141_256_32 or k141_256_33 or k141_256_35 or (k141_256_32 and k141_256_33) | -
Dihydroorotase | (S)-Dihydroorotate + H2O <-> N-Carbamoyl-L-aspartate + H+ | cytosol | 3.5.2.3 | k141_256_32 or k141_256_33 | -
CTP synthase (glutamine) | ATP + L-Glutamine + H2O + UTP -> ADP + CTP + L-Glutamate + 2 H+ + Phosphate | cytosol | 6.3.4.2 | k141_167_25 or k141_23_40 | -
Dihydoorotic acid dehydrogenase (quinone8) | (S)-Dihydroorotate + Ubiquinone-8 -> Orotate + Ubiquinol-8 | cytosol | - | k141_256_36 | -
Orotate phosphoribosyltransferase | Orotidine 5'-phosphate + Diphosphate <-> Orotate + 5-Phospho-alpha-D-ribose 1-diphosphate | cytosol | 2.4.2.10 | k141_256_38 | -
Glutamine phosphoribosyldiphosphate amidotransferase | L-Glutamine + H2O + 5-Phospho-alpha-D-ribose 1-diphosphate -> L-Glutamate + Diphosphate + 5-Phospho-beta-D-ribosylamine | cytosol | 2.4.2.14 | k141_62_19 | -
Phosphoribosylglycinamide synthase | ATP + Glycine + 5-Phospho-beta-D-ribosylamine <-> ADP + N1-(5-Phospho-D-ribosyl)glycinamide + H+ + Phosphate | cytosol | 6.3.4.13 | k141_62_15 or k141_62_18 | -
Phosphoribosylglycinamide formyltransferase | 10-Formyltetrahydrofolate + N1-(5-Phospho-D-ribosyl)glycinamide <-> N2-Formyl-N1-(5-phospho-D-ribosyl)glycinamide + H+ + 5,6,7,8-Tetrahydrofolate | cytosol | 2.1.2.2 | k141_118_31 or k141_62_15 or k141_62_17 or k141_62_18 | -
Phosphoribosylformylglycinamidine synthase | ATP + N2-Formyl-N1-(5-phospho-D-ribosyl)glycinamide + L-Glutamine + H2O -> ADP + 2-(Formamido)-N1-(5-phospho-D-ribosyl)acetamidine + L-Glutamate + 2 H+ + Phosphate | cytosol | 6.3.5.3 | k141_62_20 or k141_62_21 or (k141_62_20 and k141_62_21) | -
Phosphoribosylaminoimidazole synthase | ATP + 2-(Formamido)-N1-(5-phospho-D-ribosyl)acetamidine -> ADP + 5-amino-1-(5-phospho-D-ribosyl)imidazole + H+ + Phosphate | cytosol | 6.3.3.1 | k141_62_15 or k141_62_18 | -
Phosphoribosylaminoimidazole carboxylase | 5-amino-1-(5-phospho-D-ribosyl)imidazole + ATP + Bicarbonate -> 5-phosphoribosyl-5-carboxyaminoimidazole + ADP + H+ + Phosphate | cytosol | 6.3.4.18 | k141_62_28 or k141_62_29 | -
Phosphoribosylaminoimidazolecarboxamide formyltransferase | 10-Formyltetrahydrofolate + 5-Amino-1-(5-Phospho-D-ribosyl)imidazole-4-carboxamide <-> 5-Formamido-1-(5-phospho-D-ribosyl)imidazole-4-carboxamide + 5,6,7,8-Tetrahydrofolate | cytosol | 2.1.2.3 | k141_62_16 | -
IMP cyclohydrolase | H2O + IMP <-> 5-Formamido-1-(5-phospho-D-ribosyl)imidazole-4-carboxamide | cytosol | 2.1.2.3, 3.5.4.10 | k141_62_16 | -
GAR transformylase-T | ATP + Formate + N1-(5-Phospho-D-ribosyl)glycinamide -> ADP + N2-Formyl-N1-(5-phospho-D-ribosyl)glycinamide + H+ + Phosphate | cytosol | 2.1.2.- | k141_62_17 or k141_62_28 | -
Dihydroorotic acid (menaquinone-8) | (S)-Dihydroorotate + Menaquinone 8 -> Menaquinol 8 + Orotate | cytosol | - | k141_256_36 | -
Dihydoorotic acid dehydrogenase  irreversible | (S)-Dihydroorotate + O2 -> Hydrogen peroxide + Orotate | cytosol | 1.3.99.11 | k141_256_36 | -
Orotidine-5'-phosphate decarboxylase | H+ + Orotidine 5'-phosphate -> CO2 + UMP | cytosol | 4.1.1.23 | k141_256_37 or k141_256_38 | -
Phosphoribosylaminoimidazolesuccinocarboxamide synthase | 5-amino-1-(5-phospho-D-ribosyl)imidazole-4-carboxylate + L-Aspartate + ATP -> (S)-2-[5-Amino-1-(5-phospho-D-ribosyl)imidazole-4-carboxamido]succinate + ADP + H+ + Phosphate | cytosol | 6.3.2.6 | k141_62_23 | -
Adenylosuccinate lyase | (S)-2-[5-Amino-1-(5-phospho-D-ribosyl)imidazole-4-carboxamido]succinate <-> 5-Amino-1-(5-Phospho-D-ribosyl)imidazole-4-carboxamide + Fumarate | cytosol | 4.3.2.2 | k141_62_27 | -
Adenylsuccinate lyase | N6-(1,2-Dicarboxyethyl)-AMP <-> AMP + Fumarate | cytosol | 4.3.2.2 | k141_62_27 | -
YUMP synthetase | Alpha-D-Ribose 5-phosphate + Uracil <-> H2O + Pseudouridine 5 phosphate | cytosol | - | k141_158_22 or k141_256_111 or (k141_118_3 and k141_129_52 and k141_256_30) | -
MNXR70450 | H2O + NAD+ + Uracil <-> Barbiturate + H+ + NADH | cytosol | - | - | -
Adenylosuccinate synthase | L-Aspartate + GTP + IMP -> N6-(1,2-Dicarboxyethyl)-AMP + GDP + 2 H+ + Phosphate | cytosol | 6.3.4.4 | k141_269_6 | -
Guanylate kinase  GMPdATP | DATP + GMP <-> DADP + GDP | cytosol | 2.7.4.8 | k141_118_35 | -
GMP reductase | GMP + 2 H+ + NADPH -> IMP + NADP+ + Ammonium | cytosol | 1.7.1.7 | k141_62_61 | -
IMP dehydrogenase | H2O + IMP + NAD+ -> H+ + NADH + Xanthosine 5'-phosphate | cytosol | 1.1.1.205 | k141_240_61 | -
GMP synthase | ATP + Ammonium + Xanthosine 5'-phosphate -> AMP + GMP + 2 H+ + Diphosphate | cytosol | 6.3.5.2 | k141_105_8 or k141_99_11 | -
GMP synthase | ATP + L-Glutamine + H2O + Xanthosine 5'-phosphate -> AMP + L-Glutamate + GMP + 2 H+ + Diphosphate | cytosol | 6.3.5.2 | k141_105_8 or k141_303_8 or k141_99_11 | -

Genes: k141_62_27, k141_269_6, k141_62_16, k141_62_28, k141_62_29, k141_256_32, k141_256_33, k141_256_35, k141_167_25, k141_23_40, k141_256_36, k141_118_31, k141_62_15, k141_62_17, k141_62_18, k141_118_35, k141_62_19, k141_62_61, k141_105_8, k141_99_11, k141_303_8, k141_240_61, k141_256_37, k141_256_38, k141_62_23, k141_62_20, k141_62_21, k141_158_22, k141_256_111, k141_118_3, k141_129_52, k141_256_30

Subsystem: Purine and Pyrimidine Biosynthesis